# Degradation of aromatic compounds - Halorubrum ezzemoulense
KEGG pathway hezz01220
Organism: Halorubrum ezzemoulense (Prokaryotes > Archaea > Methanobacteriota > Halorubrum)
Derived from the reference map by orthology, which does not show that the pathway is active here.
Class: Pathway map

Reactions:
Catechol => 2-Hydroxymuconate semialdehyde. Catechol + Oxygen <=> 2-Hydroxymuconate semialdehyde (R00816, EC 1.13.11.2). Catalysed by catechol 2,3-dioxygenase: EO776_03230.
4-Methylcatechol => 2-Hydroxy-5-methyl-cis,cis-muconic semialdehyde. 4-Methylcatechol + Oxygen <=> 2-Hydroxy-5-methyl-cis,cis-muconic semialdehyde (R05295, EC 1.13.11.2). Catalysed by catechol 2,3-dioxygenase: EO776_03230.
2-Oxo-2,3-dihydrofuran-5-acetate => 3-Oxoadipate. 2-Oxo-2,3-dihydrofuran-5-acetate + H2O <=> 3-Oxoadipate (R02991, EC 3.1.1.24). Catalysed by 3-oxoadipate enol-lactonase: EO776_04740, EO776_13125.
2,3-Dihydroxytoluene => 2-Hydroxy-6-keto-2,4-heptadienoate. 2,3-Dihydroxytoluene + Oxygen <=> 2-Hydroxy-6-keto-2,4-heptadienoate (R04089, EC 1.13.11.2). Catalysed by catechol 2,3-dioxygenase: EO776_03230.
3-Vinylcatechol => 2-Hydroxy-6-oxoocta-2,4,7-trienoate. 3-Vinylcatechol + Oxygen <=> 2-Hydroxy-6-oxoocta-2,4,7-trienoate (R05404, EC 1.13.11.2). Catalysed by catechol 2,3-dioxygenase: EO776_03230.
